Others in Salmonella enterica subsp enterica serovar Newport str CVM N1543
Subsystem of AGORA2 Salmonella enterica subsp enterica serovar Newport str CVM N1543, a genome-scale metabolic model of Salmonella enterica subsp enterica serovar Newport str CVM N1543, version 2.01. It holds 8 reactions and 11 genes.

1. Carnityl-CoA dehydratse (CRNCDH), EC 4.2.1.149
   L-Carnitinyl-CoA <-> crotonobetainyl-CoA + H2O  (cytosol)
   Genes: SEEN543_RS13515 or WP_000004384.1
   MetaNetX MNXR20191

2. 2,3-dihydroxybenzoate adenylate synthase (DHBS), EC 2.7.7.58
   2,3-Dihydroxybenzoate + ATP + H+ -> (2,3-Dihydroxybenzoyl)adenylate + Diphosphate  (cytosol)
   Genes: SEEN543_RS16345
   MetaNetX MNXR1543

3. Malonate decarboxylase (MALDC), EC 4.1.1.89
   Malonate + H+ -> Acetate + CO2  (cytosol)
   Genes: unknown genes and WP_000679050.1 and unknown genes
   MetaNetX MNXR8903

4. Protein arginine iminohydrolase (PARGIH)
   L-Arginyl-Protein + H2O + H+ <-> Ammonium + Protein L-citrulline  (cytosol)
   Genes: SEEN543_RS15935

5. NADPH protein-disulfide oxidoreductase (PRODTHLOX)
   NADP+ + Protein dithiol <-> H+ + NADPH + Protein disulfide  (cytosol)
   Genes: SEEN543_RS11800
   MetaNetX MNXR7442

6. Tricarballylate oxidase (TCBO)
   Ubiquinone-8 + Tricarballylate -> cis-Aconitate + Ubiquinol-8  (cytosol)
   Genes: SEEN543_RS16840 and SEEN543_RS16845
   MetaNetX MNXR80843

7. triphosphoribosyl-dephospho-CoA synthase (TPRDPCOAS)
   ATP + Dephospho-CoA + H+ <-> Adenine + 2-(5-triphosphoribosyl)-3-dephospho-CoA  (cytosol)
   Genes: SEEN543_RS02040 or WP_000706208.1

8. Peptide-methionine thioredoxin-disulfide S-oxidoreductase (TRDOXOX)
   H2O + Peptide-L-methionine + Oxidized thioredoxin <-> Peptide-L-methionine (R)-S-oxide + Reduced thioredoxin  (cytosol)
   Genes: SEEN543_RS20195
   MetaNetX MNXR85179